Inorganic Ion Transport and Metabolism in Pseudomonas putida KT2440
Subsystem of m9-EX_ttdca_e:3.19-myristic_acidContext_Model (extrevaro/e-merlin), a genome-scale metabolic model of Pseudomonas putida KT2440. It holds 41 reactions and 77 genes.
The model file names no subsystems; reactions are grouped by the subsystem or pathway that their identifiers have in BiGG, VMH, KEGG or MetaCyc, so a group may be only a fragment of its pathway.

1. Calcium / sodium antiporter (1:1) (CAt6pp)
   Calcium [cytosol] + Sodium [periplasm] <=> Calcium [periplasm] + Sodium [cytosol]
   Genes: PP_0928

2. Cadmium (Cd+2) ABC transporter (periplasm) (CD2abcpp), EC 3.6.3.3, 3.6.3.46
   ATP C10H12N5O13P3 [cytosol] + Cadmium [cytosol] + H2O [cytosol] => ADP C10H12N5O10P2 [cytosol] + Cadmium [periplasm] + H+ [cytosol] + Phosphate [cytosol]
   Genes: PP_5139

3. Cadmium (Cd+2) transport out via proton antiport (periplasm) (CD2t3pp)
   Cadmium [cytosol] + H+ [periplasm] => Cadmium [periplasm] + H+ [cytosol]
   Genes: PP_4774

4. FMNH2-dependent monooxygenase (FDMO), EC 1.14.14.5
   Reduced FMN + Isethionic acid + O2 => FMN C17H19N4O9P + Glycolaldehyde + H+ + H2O + Sulfite  (cytosol)
   Genes: PP_0238 or PP_2765 or PP_3219

5. FMNH2-dependent monooxygenase (methanesulfonate) (FDMO2), EC 1.14.14.34, 1.14.14.5, 1.14.14.
   Reduced FMN + Methanesulfonate + O2 => FMN C17H19N4O9P + Formaldehyde + H+ + H2O + Sulfite  (cytosol)
   Genes: PP_0238

6. FMNH2-dependent monooxygenase (ethanesulfonate) (FDMO3)
   Reduced FMN + Ethanesulfonate + O2 => Acetaldehyde + FMN C17H19N4O9P + H+ + H2O + Sulfite  (cytosol)
   Genes: PP_0238

7. FMNH2-dependent monooxygenase (butanesulfonate) (FDMO4), EC 1.14.14.5
   Butanesulfonate + Reduced FMN + O2 => Butanal C4H8O + FMN C17H19N4O9P + H+ + H2O + Sulfite  (cytosol)
   Genes: PP_0238

8. FMNH2-dependent monooxygenase (sulfoacetate) (FDMO6)
   Reduced FMN + O2 + Sulfoacetate => FMN C17H19N4O9P + Glyoxylate + H+ + H2O + Sulfite  (cytosol)
   Genes: PP_0238

9. Iron (Fe+2) transport out via proton antiport (periplasm) (FE2t3pp)
   Fe2+ [cytosol] + H+ [periplasm] => Fe2+ [periplasm] + H+ [cytosol]
   Genes: PP_4774

10. Ferroxidase (FEROpp), EC 1.16.3.1
   4 Fe2+ + 4 H+ + O2 => 4 Iron (Fe3+) + 2 H2O  (periplasm)
   Genes: PP_1082 or PP_2205 or PP_5380

11. Iron (III) transport via ABC system (periplasm to cytoplasm) (FE3abcpp), EC 3.6.3.30
   ATP C10H12N5O13P3 [cytosol] + Iron (Fe3+) [periplasm] + H2O [cytosol] => ADP C10H12N5O10P2 [cytosol] + Iron (Fe3+) [cytosol] + H+ [cytosol] + Phosphate [cytosol]
   Genes: (PP_1078 and PP_4881 and PP_4882) or (PP_1078 and PP_5195 and PP_5196)

12. Iron transport from ferric-dicitrate via ABC system (periplasm) (FE3DCITabcpp)
   ATP C10H12N5O13P3 [cytosol] + Fe(III)dicitrate [periplasm] + H2O [cytosol] => ADP C10H12N5O10P2 [cytosol] + 2 Citrate [cytosol] + Iron (Fe3+) [cytosol] + H+ [cytosol] + Phosphate [cytosol]
   Genes: (PP_2416 and PP_2417 and PP_2418) or (PP_2591 and PP_2592 and PP_2593) or (PP_2591 and PP_2592 and PP_2594)

13. Ferrichrome transport via ABC system (periplasm) (FECRMabcpp), EC 3.6.3.34
   ATP C10H12N5O13P3 [cytosol] + Ferrichrome [periplasm] + H2O [cytosol] => ADP C10H12N5O10P2 [cytosol] + Ferrichrome [cytosol] + H+ [cytosol] + Phosphate [cytosol]
   Genes: (PP_2416 and PP_2417 and PP_2418) or (PP_2591 and PP_2592 and PP_2593) or (PP_2591 and PP_2592 and PP_2594)

14. Ferroxamine transport via ABC system (periplasm) (FEOXAMabcpp)
   ATP C10H12N5O13P3 [cytosol] + Generic ferrioxamine-Fe-III [periplasm] + H2O [cytosol] => ADP C10H12N5O10P2 [cytosol] + Generic ferrioxamine-Fe-III [cytosol] + H+ [cytosol] + Phosphate [cytosol]
   Genes: (PP_2416 and PP_2417 and PP_2418) or (PP_2591 and PP_2592 and PP_2593) or (PP_2591 and PP_2592 and PP_2594)

15. Mercury (Hg+2) transport out via proton antiport (periplasm) (HG2t3pp)
   H+ [periplasm] + Mercury charged 2 Hg [cytosol] => H+ [cytosol] + Mercury charged 2 Hg [periplasm]
   Genes: PP_4774

16. Magnesium (+2) transport in via diffusion (MG2tpp)
   Magnesium [periplasm] => Magnesium [cytosol]
   Genes: PP_1843 or PP_4471

17. Molybdate transport via ABC system (periplasm) (MOBDabcpp), EC 3.6.3.29
   ATP C10H12N5O13P3 [cytosol] + H2O [cytosol] + Molybdate [periplasm] => ADP C10H12N5O10P2 [cytosol] + H+ [cytosol] + Molybdate [cytosol] + Phosphate [cytosol]
   Genes: PP_3828 and PP_3829 and PP_3830

18. Sodium proton antiporter (H:NA is 2) (periplasm) (NAt3_2pp)
   2 H+ [periplasm] + Sodium [cytosol] => 2 H+ [cytosol] + Sodium [periplasm]
   Genes: PP_1132 or PP_3958

19. Ammonia reversible transport (periplasm) (NH4tpp)
   Ammonium [periplasm] <=> Ammonium [cytosol]
   Genes: PP_2106 or PP_5233

20. Nitrite transport in via proton symport, reversible (periplasm) (NO2t2rpp)
   H+ [periplasm] + Nitrite [periplasm] <=> H+ [cytosol] + Nitrite [cytosol]
   Genes: PP_1156 or PP_2092

21. O2 transport via diffusion (periplasm) (O2tpp)
   O2 [periplasm] <=> O2 [cytosol]
   Genes: PP_s0001

22. Phosphate reversible transport via symport (periplasm) (PIt2rpp)
   H+ [periplasm] + Phosphate [periplasm] <=> H+ [cytosol] + Phosphate [cytosol]
   Genes: PP_1373 or PP_4103

23. Selenatenate transport via ABC system (periplasm) (SELabcpp)
   ATP C10H12N5O13P3 [cytosol] + H2O [cytosol] + Selenate [periplasm] => ADP C10H12N5O10P2 [cytosol] + H+ [cytosol] + Phosphate [cytosol] + Selenate [cytosol]
   Genes: (PP_0231 and PP_0232 and PP_0233) or (PP_0237 and PP_0239 and PP_0240) or (PP_4305 and PP_5168 and PP_5170 and PP_5171) or (PP_5168 and PP_5169 and PP_5170 and PP_5171)

24. Sulfate transport in via proton symport (periplasm to cytoplasm) (SO4t2pp)
   H+ [periplasm] + Sulfate [periplasm] => H+ [cytosol] + Sulfate [cytosol]
   Genes: PP_0718 or PP_1407

25. Tungstate transport via ABC system (periplasm) (TUNGSabcpp), EC 3.6.3.55
   ATP C10H12N5O13P3 [cytosol] + H2O [cytosol] + Tungstate [periplasm] => ADP C10H12N5O10P2 [cytosol] + H+ [cytosol] + Phosphate [cytosol] + Tungstate [cytosol]
   Genes: PP_3828 and PP_3829 and PP_3830

26. Arsenate reductase (ASR), EC 1.20.4.1
   Arsenate + 2 Reduced glutathione => Arsenite + Oxidized glutathione + H2O  (cytosol)
   Genes: PP_1645 or PP_1928 or PP_2716

27. Chloride transport out via proton antiport (2:1) (periplasm) (CLt3_2pp)
   2 Chloride [periplasm] + H+ [cytosol] => 2 Chloride [cytosol] + H+ [periplasm]
   Genes: PP_3959

28. Copper (Cu+2) ABC transporter (periplasm) (CU2abcpp), EC 3.6.3, 3.6.3.4
   ATP C10H12N5O13P3 [cytosol] + Copper [cytosol] + H2O [cytosol] => ADP C10H12N5O10P2 [cytosol] + Copper [periplasm] + H+ [cytosol] + Phosphate [cytosol]
   Genes: PP_0586

29. Copper transport in via permease (no H+) (CU2tpp)
   Copper [periplasm] => Copper [cytosol]

30. Potassium transport in via proton symport (periplasm) (Kt2pp)
   H+ [periplasm] + Potassium [periplasm] => H+ [cytosol] + Potassium [cytosol]
   Genes: PP_1200 or (PP_0065 and PP_3953) or (PP_0065 and PP_4507)

31. Potassium transport out via proton antiport (periplasm) (Kt3pp)
   H+ [periplasm] + Potassium [cytosol] => H+ [cytosol] + Potassium [periplasm]
   Genes: PP_0713 or PP_3311 or PP_5066 or PP_5246 or (PP_2225 and PP_2226 and PP_2227 and PP_2228 and PP_2229 and PP_2230)

32. Manganese (Mn+2) transport out via proton antiport (periplasm) (MN2t3pp)
   H+ [periplasm] + Manganese [cytosol] => H+ [cytosol] + Manganese [periplasm]
   Genes: PP_4774

33. Manganese Mn2 transport via ABC system periplasm (MNabc_1), EC 3.6.3.35
   ATP C10H12N5O13P3 [cytosol] + H2O [cytosol] + Manganese [periplasm] => ADP C10H12N5O10P2 [cytosol] + H+ [cytosol] + Manganese [cytosol] + Phosphate [cytosol]
   Genes: PP_3801 and PP_3802 and PP_3803

34. Nickle (Ni+2) transport out via proton antiport (periplasm) (NI2t3pp)
   H+ [periplasm] + Nickel [cytosol] => H+ [cytosol] + Nickel [periplasm]
   Genes: PP_4774

35. Nickel (+2) transport in via permease (no H+) (NI2tpp)
   Nickel [periplasm] => Nickel [cytosol]
   Genes: PP_1843

36. Nickle (Ni+2) ABC transporter (periplasm) (NI2abcpp), EC 3.6.3.24
   ATP C10H12N5O13P3 [cytosol] + H2O [cytosol] + Nickel [cytosol] => ADP C10H12N5O10P2 [cytosol] + H+ [cytosol] + Nickel [periplasm] + Phosphate [cytosol]
   Genes: PP_3345 or PP_3346

37. Zinc (Zn+2) ABC transporter, efflux (periplasm) (ZN2abcpp), EC 3.6.3.5
   ATP C10H12N5O13P3 [cytosol] + H2O [cytosol] + Zinc [cytosol] => ADP C10H12N5O10P2 [cytosol] + H+ [cytosol] + Phosphate [cytosol] + Zinc [periplasm]
   Genes: PP_0041 or PP_5139

38. Zinc (Zn+2) transport via ABC system (periplasm) (ZNabcpp), EC 3.6.3.5
   ATP C10H12N5O13P3 [cytosol] + H2O [cytosol] + Zinc [periplasm] => ADP C10H12N5O10P2 [cytosol] + H+ [cytosol] + Phosphate [cytosol] + Zinc [cytosol]
   Genes: (PP_0117 and PP_0118 and PP_0120) or (PP_3801 and PP_3802 and PP_3803)

39. Zinc (Zn+2) transport out via proton antiport (periplasm) (ZN2t3pp)
   H+ [periplasm] + Zinc [cytosol] => H+ [cytosol] + Zinc [periplasm]
   Genes: PP_4774

40. Cobalt (Co+2) transport out via proton antiport (periplasm) (COBALT2t3pp)
   Co2+ [cytosol] + H+ [periplasm] => Co2+ [periplasm] + H+ [cytosol]
   Genes: PP_4774

41. Cobalt transport in via permease (no H+) (COBALT2tpp)
   Co2+ [periplasm] => Co2+ [cytosol]
   Genes: PP_1843 or PP_2955